AGORA2 Streptococcus agalactiae FSL S3 026: Transport, extracellular (part 1 of 3)
Organism: Streptococcus agalactiae FSL S3 026
470 reactions and 132 genes.

reaction | equation | compartment | EC | gene rule | PMID
Transport of D-Glucuronate (in),1-hydroxy S-ibuprofen-glucuronide | 1-hydroxy S-ibuprofen-glucuronide [extracellular space] -> 1-hydroxy S-ibuprofen-glucuronide [cytosol] | several | - | 876138.3.707_58.peg | -
beta-glucuronidase reaction product export,1-hydroxy S-ibuprofen | 1-hydroxy S-ibuprofen [cytosol] -> 1-hydroxy S-ibuprofen [extracellular space] | several | - | - | -
transport of D-Glucuronate 1-OH-midazolam-glucuronide | 1-OH-midazolam-glucuronide [extracellular space] -> 1-OH-midazolam-glucuronide [cytosol] | several | - | 876138.3.707_58.peg | -
beta-glucuronidase reaction product export 1-OH-midazolam | 1-OH-midazolam [cytosol] -> 1-OH-midazolam [extracellular space] | several | - | - | -
transport of D-Glucuronate 2-hydroxy-atorvastatin-acyl-glucuronide | 2-hydroxy-atorvastatin-acyl-glucuronide [extracellular space] -> 2-hydroxy-atorvastatin-acyl-glucuronide [cytosol] | several | - | 876138.3.707_58.peg | -
beta-glucuronidase reaction product export 2-hydroxy-atorvastatin-acid / ortho-hydroxy-atorvastatin acid | 2-hydroxy-atorvastatin-acid / ortho-hydroxy-atorvastatin acid [cytosol] -> 2-hydroxy-atorvastatin-acid / ortho-hydroxy-atorvastatin acid [extracellular space] | several | - | - | -
transport of D-Glucuronate 2-hydroxy-atorvastatin-lactone-glucuronide | 2-hydroxy-atorvastatin-lactone-glucuronide [extracellular space] -> 2-hydroxy-atorvastatin-lactone-glucuronide [cytosol] | several | - | 876138.3.707_58.peg | -
beta-glucuronidase reaction product export 2-hydroxy-atorvastatin-lactone / ortho-hydroxy-atorvastatin lactone | 2-hydroxy-atorvastatin-lactone / ortho-hydroxy-atorvastatin lactone [cytosol] -> 2-hydroxy-atorvastatin-lactone / ortho-hydroxy-atorvastatin lactone [extracellular space] | several | - | - | -
Transport of D-Glucuronate (in),2-hydroxy S-ibuprofen-glucuronide | 2-hydroxy S-ibuprofen-glucuronide [extracellular space] -> 2-hydroxy S-ibuprofen-glucuronide [cytosol] | several | - | 876138.3.707_58.peg | -
beta-glucuronidase reaction product export,2-hydroxy-S-ibuprofen | 2-hydroxy-S-ibuprofen [cytosol] -> 2-hydroxy-S-ibuprofen [extracellular space] | several | - | - | -
transport of D-Glucuronate 2-Hydroxy Carbamazepine Glucuronide | 2-Hydroxy Carbamazepine Glucuronide [extracellular space] -> 2-Hydroxy Carbamazepine Glucuronide [cytosol] | several | - | 876138.3.707_58.peg | -
beta-glucuronidase reaction product export 2-Hydroxycarbamazepine | 2-Hydroxycarbamazepine [cytosol] -> 2-Hydroxycarbamazepine [extracellular space] | several | - | - | -
transport of D-Glucuronate 2-Hydroxymetronidazole Glucuronide | 2-Hydroxymetronidazole Glucuronide [extracellular space] -> 2-Hydroxymetronidazole Glucuronide [cytosol] | several | - | 876138.3.707_58.peg | -
beta-glucuronidase reaction product export 2-Hydroxymetronidazole | 2-Hydroxymetronidazole [cytosol] -> 2-Hydroxymetronidazole [extracellular space] | several | - | - | -
Transport of D-Glucuronate (in),3-hydroxy S-ibuprofen-glucuronide | 3-hydroxy S-ibuprofen-glucuronide [extracellular space] -> 3-hydroxy S-ibuprofen-glucuronide [cytosol] | several | - | 876138.3.707_58.peg | -
beta-glucuronidase reaction product export,3-hydroxy S-ibuprofen | 3-hydroxy S-ibuprofen [cytosol] -> 3-hydroxy S-ibuprofen [extracellular space] | several | - | - | -
beta-glucuronidase reaction product export 3-methoxy-acetaminophen | 3-methoxy-acetaminophen [cytosol] -> 3-methoxy-acetaminophen [extracellular space] | several | - | - | -
transport of D-Glucuronate 3-Hydroxy Carbamazepine Glucuronide | 3-Hydroxy Carbamazepine Glucuronide [extracellular space] -> 3-Hydroxy Carbamazepine Glucuronide [cytosol] | several | - | 876138.3.707_58.peg | -
beta-glucuronidase reaction product export 3-Hydroxycarbamazepine | 3-Hydroxycarbamazepine [cytosol] -> 3-Hydroxycarbamazepine [extracellular space] | several | - | - | -
transport of D-Glucuronate 3-Hydroxydesloratadine Glucuronide | 3-Hydroxydesloratadine Glucuronide [extracellular space] -> 3-Hydroxydesloratadine Glucuronide [cytosol] | several | - | 876138.3.707_58.peg | -
beta-glucuronidase reaction product export 3-Hydroxydesloratadine | 3-Hydroxydesloratadine [cytosol] -> 3-Hydroxydesloratadine [extracellular space] | several | - | - | -
transport of D-Glucuronate 3-Hydroxy N-Desethylamiodarone Glucuronide (3-Hydroxy_MDEA_Glc) (M15) | 3-Hydroxy N-Desethylamiodarone Glucuronide (3-Hydroxy_MDEA_Glc) (M15) [extracellular space] -> 3-Hydroxy N-Desethylamiodarone Glucuronide (3-Hydroxy_MDEA_Glc) (M15) [cytosol] | several | - | 876138.3.707_58.peg | -
beta-glucuronidase reaction product export 3-Hydroxy N-Desethylamiodarone (3-Hydroxy_MDEA) (M8) | 3-Hydroxy N-Desethylamiodarone (3-Hydroxy_MDEA) (M8) [cytosol] -> 3-Hydroxy N-Desethylamiodarone (3-Hydroxy_MDEA) (M8) [extracellular space] | several | - | - | -
transport of D-Glucuronate 3-Hydroxymorphinan O-Glucuronide | 3-Hydroxymorphinan O-Glucuronide [extracellular space] -> 3-Hydroxymorphinan O-Glucuronide [cytosol] | several | - | 876138.3.707_58.peg | -
beta-glucuronidase reaction product export 3-Hydroxymorphinan | 3-Hydroxymorphinan [cytosol] -> 3-Hydroxymorphinan [extracellular space] | several | - | - | -
transport of D-Glucuronate 4-Dehydroxytempol 1-O-Glucuronide | 4-Dehydroxytempol 1-O-Glucuronide [extracellular space] -> 4-Dehydroxytempol 1-O-Glucuronide [cytosol] | several | - | 876138.3.707_58.peg | -
beta-glucuronidase reaction product export 4-Dehydroxytempol | 4-Dehydroxytempol [cytosol] -> 4-Dehydroxytempol [extracellular space] | several | - | - | -
transport of D-Glucuronate 4-OH-midazolam-glucuronide | 4-OH-midazolam-glucuronide [extracellular space] -> 4-OH-midazolam-glucuronide [cytosol] | several | - | 876138.3.707_58.peg | -
beta-glucuronidase reaction product export 4-OH-midazolam | 4-OH-midazolam [cytosol] -> 4-OH-midazolam [extracellular space] | several | - | - | -
transport of D-Glucuronate 4-Hydroxydiclofenac Glucuronide | 4-Hydroxydiclofenac Glucuronide [extracellular space] -> 4-Hydroxydiclofenac Glucuronide [cytosol] | several | - | 876138.3.707_58.peg | -
beta-glucuronidase reaction product export 4-Hydroxydiclofenac | 4-Hydroxydiclofenac [cytosol] -> 4-Hydroxydiclofenac [extracellular space] | several | - | - | -
transport of D-Glucuronate 4-Hydroxybenzyl Ketoprofen Glucuronide | 4-Hydroxybenzyl Ketoprofen Glucuronide [extracellular space] -> 4-Hydroxybenzyl Ketoprofen Glucuronide [cytosol] | several | - | 876138.3.707_58.peg | -
beta-glucuronidase reaction product export 4-Hydroxybenzyl Ketoprofen | 4-Hydroxybenzyl Ketoprofen [cytosol] -> 4-Hydroxybenzyl Ketoprofen [extracellular space] | several | - | - | -
transport of D-Glucuronate 4-Hydroxy Levamisole Glucuronide | 4-Hydroxy Levamisole Glucuronide [extracellular space] -> 4-Hydroxy Levamisole Glucuronide [cytosol] | several | - | 876138.3.707_58.peg | -
beta-glucuronidase reaction product export 4-Hydroxy Levamisole (M1) | 4-Hydroxy Levamisole (M1) [cytosol] -> 4-Hydroxy Levamisole (M1) [extracellular space] | several | - | - | -
transport of D-Glucuronate 4-Hydroxymethamphetamine Glucuronide | 4-Hydroxymethamphetamine Glucuronide [extracellular space] -> 4-Hydroxymethamphetamine Glucuronide [cytosol] | several | - | 876138.3.707_58.peg | -
beta-glucuronidase reaction product export 4-Hydroxymethamphetamine | 4-Hydroxymethamphetamine [cytosol] -> 4-Hydroxymethamphetamine [extracellular space] | several | - | - | -
transport of D-Glucuronate 4-Hydroxypropranolol Glucuronide | 4-Hydroxypropranolol Glucuronide [extracellular space] -> 4-Hydroxypropranolol Glucuronide [cytosol] | several | - | 876138.3.707_58.peg | -
beta-glucuronidase reaction product export 4-Hydroxypropanolol | 4-Hydroxypropanolol [cytosol] -> 4-Hydroxypropanolol [extracellular space] | several | - | - | -
transport of D-Glucuronate 4-Hydroxy Triazolam Glucuronide | 4-Hydroxy Triazolam Glucuronide [extracellular space] -> 4-Hydroxy Triazolam Glucuronide [cytosol] | several | - | 876138.3.707_58.peg | -
beta-glucuronidase reaction product export 4-Hydroxytriazolam | 4-Hydroxytriazolam [cytosol] -> 4-Hydroxytriazolam [extracellular space] | several | - | - | -
transport of D-Glucuronate 4-Hydroxyvoriconazole Glucuronide | 4-Hydroxyvoriconazole Glucuronide [extracellular space] -> 4-Hydroxyvoriconazole Glucuronide [cytosol] | several | - | 876138.3.707_58.peg | -
beta-glucuronidase reaction product export 4-Hydroxyvoriconazole | 4-Hydroxyvoriconazole [cytosol] -> 4-Hydroxyvoriconazole [extracellular space] | several | - | - | -
transport of D-Glucuronate 5-hydroxy-fluvastatin-glucuronide | 5-hydroxy-fluvastatin-glucuronide [extracellular space] -> 5-hydroxy-fluvastatin-glucuronide [cytosol] | several | - | 876138.3.707_58.peg | -
beta-glucuronidase reaction product export 5-hydroxy-fluvastatin | 5-hydroxy-fluvastatin [cytosol] -> 5-hydroxy-fluvastatin [extracellular space] | several | - | - | -
transport of D-Glucuronate 5-Hydroxy-Sulfapyridine-O-Glucuronide | 5-Hydroxy-Sulfapyridine-O-Glucuronide [extracellular space] -> 5-Hydroxy-Sulfapyridine-O-Glucuronide [cytosol] | several | - | 876138.3.707_58.peg | -
beta-glucuronidase reaction product export 5-Hydroxy-Sulfapyridine | 5-Hydroxy-Sulfapyridine [cytosol] -> 5-Hydroxy-Sulfapyridine [extracellular space] | several | - | - | -
transport of D-Glucuronate 6-beta-OH-gliclazide-glucuronide | 6-beta-OH-gliclazide-glucuronide [extracellular space] -> 6-beta-OH-gliclazide-glucuronide [cytosol] | several | - | 876138.3.707_58.peg | -
beta-glucuronidase reaction product export 6-beta-OH-gliclazide | 6-beta-OH-gliclazide [cytosol] -> 6-beta-OH-gliclazide [extracellular space] | several | - | - | -
transport of D-Glucuronate 6-hydroxy-fluvastatin-glucuronide | 6-hydroxy-fluvastatin-glucuronide [extracellular space] -> 6-hydroxy-fluvastatin-glucuronide [cytosol] | several | - | 876138.3.707_58.peg | -
beta-glucuronidase reaction product export 6-hydroxy-fluvastatin | 6-hydroxy-fluvastatin [cytosol] -> 6-hydroxy-fluvastatin [extracellular space] | several | - | - | -
Transport of D-Glucuronate (in),7-beta-OH-gliclazide-glucuronide | 7-beta-OH-gliclazide-glucuronide [extracellular space] -> 7-beta-OH-gliclazide-glucuronide [cytosol] | several | - | 876138.3.707_58.peg | -
beta-glucuronidase reaction product export,7-beta-OH-gliclazide | 7-beta-OH-gliclazide [cytosol] -> 7-beta-OH-gliclazide [extracellular space] | several | - | - | -
transport of D-Glucuronate 7-hydroxy-Efavirenz Glucuronide | 7-hydroxy-Efavirenz Glucuronide [extracellular space] -> 7-hydroxy-Efavirenz Glucuronide [cytosol] | several | - | 876138.3.707_58.peg | -
beta-glucuronidase reaction product export 7-hydroxy-Efavirenz | 7-hydroxy-Efavirenz [cytosol] -> 7-hydroxy-Efavirenz [extracellular space] | several | - | - | -
transport of D-Glucuronate 8 14-Dihydroxyefavirenz Glucuronide | 8,14-Dihydroxyefavirenz Glucuronide [extracellular space] -> 8,14-Dihydroxyefavirenz Glucuronide [cytosol] | several | - | 876138.3.707_58.peg | -
beta-glucuronidase reaction product export 8 14-Dihydroxyefavirenz | 8,14-Dihydroxyefavirenz [cytosol] -> 8,14-Dihydroxyefavirenz [extracellular space] | several | - | - | -
transport of D-Glucuronate 8-hydroxy-Efavirenz Glucuronide | 8-hydroxy-Efavirenz Glucuronide [extracellular space] -> 8-hydroxy-Efavirenz Glucuronide [cytosol] | several | - | 876138.3.707_58.peg | -
beta-glucuronidase reaction product export 8-hydroxy-Efavirenz | 8-hydroxy-Efavirenz [cytosol] -> 8-hydroxy-Efavirenz [extracellular space] | several | - | - | -
Acetaldehyde Reversible Transport | Acetaldehyde [extracellular space] <-> Acetaldehyde [cytosol] | several | - | - | -
N-acetylglucosamine transport via proton symport irreversible | N-acetyl-D-glucosamine [extracellular space] + H+ [extracellular space] -> N-acetyl-D-glucosamine [cytosol] + H+ [cytosol] | several | - | - | -
N-Acetyl-D-glucosamine transport via PEP:Pyr PTS | N-acetyl-D-glucosamine [extracellular space] + Phosphoenolpyruvate [cytosol] -> N-acetyl-D-glucosamine 6-phosphate(2-) [cytosol] + Pyruvate [cytosol] | several | 2.7.1.69 | SAG0012_RS0107295 and unknown genes | -
transport of D-Glucuronate Acetaminophen glucuronide | Acetaminophen glucuronide [extracellular space] -> Acetaminophen glucuronide [cytosol] | several | - | 876138.3.707_58.peg | -
transport of D-Glucuronate Acetaminophen Glucuronide | Acetaminophen Glucuronide [extracellular space] -> Acetaminophen Glucuronide [cytosol] | several | - | 876138.3.707_58.peg | -
beta-glucuronidase reaction product export Acetaminophen | acetaminophen/ paracetamol [cytosol] -> acetaminophen/ paracetamol [extracellular space] | several | - | - | -
N-acetylneuraminic acid uptake via ABC transporter | N-acetylneuraminate [extracellular space] + ATP [cytosol] + H2O [cytosol] -> N-acetylneuraminate [cytosol] + ADP [cytosol] + H+ [cytosol] + phosphate [cytosol] | several | - | - | -
R acetoin diffusion | (R)-Acetoin [extracellular space] <-> (R)-Acetoin [cytosol] | several | - | - | -
transport of D-Glucuronate Acetyl 4-Aminobenzoylglycine Glucuronide | Acetyl 4-Aminobenzoylglycine Glucuronide [extracellular space] -> Acetyl 4-Aminobenzoylglycine Glucuronide [cytosol] | several | - | 876138.3.707_58.peg | -
beta-glucuronidase reaction product export Acetyl 4-Aminobenzoylglycine | Acetyl 4-Aminobenzoylglycine [cytosol] -> Acetyl 4-Aminobenzoylglycine [extracellular space] | several | - | - | -
acetate transporter | Acetate [extracellular space] <-> Acetate [cytosol] | several | - | - | -
Adenosylcobalamin transport via ABC system | Adenosylcobalamin [extracellular space] + ATP [cytosol] + H2O [cytosol] -> Adenosylcobalamin [cytosol] + ADP [cytosol] + H+ [cytosol] + phosphate [cytosol] | several | - | 876138.3.831_58.peg | -
L-alanyl-L-aspartate transport via ABC system | L-alanyl-L-aspartate [extracellular space] + ATP [cytosol] + H2O [cytosol] -> ADP [cytosol] + L-alanyl-L-aspartate [cytosol] + H+ [cytosol] + phosphate [cytosol] | several | - | SAG0012_RS0111030 or (SAG0012_RS0111040 or SAG0012_RS0106125) or (SAG0012_RS0111035 or SAG0012_RS0106130) or (SAG0012_RS0111050 or SAG0012_RS0107530) | -
L-alanyl-L-glutamine transport via ABC system | L-alanyl-L-glutamine [extracellular space] + ATP [cytosol] + H2O [cytosol] -> ADP [cytosol] + L-alanyl-L-glutamine [cytosol] + H+ [cytosol] + phosphate [cytosol] | several | - | SAG0012_RS0111030 or (SAG0012_RS0111040 or SAG0012_RS0106125) or (SAG0012_RS0111035 or SAG0012_RS0106130) or (SAG0012_RS0107530 or SAG0012_RS0111050) | -
L-alanyl-L-glutamate transport via ABC system | L-alanyl-L-glutamate [extracellular space] + ATP [cytosol] + H2O [cytosol] -> ADP [cytosol] + L-alanyl-L-glutamate [cytosol] + H+ [cytosol] + phosphate [cytosol] | several | - | SAG0012_RS0111030 or (SAG0012_RS0111040 or SAG0012_RS0106125) or (SAG0012_RS0106130 or SAG0012_RS0111035) or (SAG0012_RS0107530 or SAG0012_RS0111050) | -
L-alanylglycine transport via ABC system | L-alanylglycine [extracellular space] + ATP [cytosol] + H2O [cytosol] -> ADP [cytosol] + L-alanylglycine [cytosol] + H+ [cytosol] + phosphate [cytosol] | several | - | SAG0012_RS0111030 or (SAG0012_RS0111040 or SAG0012_RS0106125) or (SAG0012_RS0106130 or SAG0012_RS0111035) or (SAG0012_RS0107530 or SAG0012_RS0111050) | -
L-alanyl-L-histidine transport via ABC system | L-alanyl-L-histidine [extracellular space] + ATP [cytosol] + H2O [cytosol] -> ADP [cytosol] + L-alanyl-L-histidine [cytosol] + H+ [cytosol] + phosphate [cytosol] | several | - | SAG0012_RS0111030 or (SAG0012_RS0111040 or SAG0012_RS0106125) or (SAG0012_RS0106130 or SAG0012_RS0111035) or (SAG0012_RS0107530 or SAG0012_RS0111050) | -
L-alanyl-L-leucine transport via ABC system | L-alanyl-L-leucine [extracellular space] + ATP [cytosol] + H2O [cytosol] -> ADP [cytosol] + L-alanyl-L-leucine [cytosol] + H+ [cytosol] + phosphate [cytosol] | several | - | SAG0012_RS0111030 or (SAG0012_RS0111040 or SAG0012_RS0106125) or (SAG0012_RS0106130 or SAG0012_RS0111035) or (SAG0012_RS0107530 or SAG0012_RS0111050) | -
L-alanyl-L-threonine transport via ABC system | L-alanyl-L-threonine [extracellular space] + ATP [cytosol] + H2O [cytosol] -> ADP [cytosol] + L-alanyl-L-threonine [cytosol] + H+ [cytosol] + phosphate [cytosol] | several | - | SAG0012_RS0111030 or (SAG0012_RS0111040 or SAG0012_RS0106125) or (SAG0012_RS0106130 or SAG0012_RS0111035) or (SAG0012_RS0107530 or SAG0012_RS0111050) | -
L-Alanine Reversible Transport via Proton Symport | L-alanine [extracellular space] + H+ [extracellular space] <-> L-alanine [cytosol] + H+ [cytosol] | several | - | - | -
transport of D-Glucuronate 4-Hydroxyalprazolam Glucuronide | 4-Hydroxyalprazolam Glucuronide [extracellular space] -> 4-Hydroxyalprazolam Glucuronide [cytosol] | several | - | 876138.3.707_58.peg | -
beta-glucuronidase reaction product export 4-Hydroxyalprazolam | 4-Hydroxyalprazolam [cytosol] -> 4-Hydroxyalprazolam [extracellular space] | several | - | - | -
transport of D-Glucuronate Alpha-Hydroxyalprazolam Glucuronide | Alpha-Hydroxyalprazolam Glucuronide [extracellular space] -> Alpha-Hydroxyalprazolam Glucuronide [cytosol] | several | - | 876138.3.707_58.peg | -
beta-glucuronidase reaction product export Alpha-Hydroxyalprazolam | Alpha-Hydroxyalprazolam [cytosol] -> Alpha-Hydroxyalprazolam [extracellular space] | several | - | - | -
transport of D-Glucuronate Desmethylalfentanil Glucuronide (AM14 Glucuronide) | Desmethylalfentanil Glucuronide (AM14 Glucuronide) [extracellular space] -> Desmethylalfentanil Glucuronide (AM14 Glucuronide) [cytosol] | several | - | 876138.3.707_58.peg | -
beta-glucuronidase reaction product export Desmethylalfentanil (AM14) | Desmethylalfentanil (AM14) [cytosol] -> Desmethylalfentanil (AM14) [extracellular space] | several | - | - | -
beta-glucuronidase reaction product export AM1c (cyclosporine) | AM1c (cyclosporine) [cytosol] -> AM1c (cyclosporine) [extracellular space] | several | - | - | -
transport of D-Glucuronate AM1c-glucuronide (cyclosporine) | AM1c-glucuronide (cyclosporine) [extracellular space] -> AM1c-glucuronide (cyclosporine) [cytosol] | several | - | 876138.3.707_58.peg | -
transport of D-Glucuronate N-(4-Hydroxyphenyl)Propanamide Glucuronide (AM5 Glucuronide) | N-(4-Hydroxyphenyl)Propanamide Glucuronide (AM5 Glucuronide) [extracellular space] -> N-(4-Hydroxyphenyl)Propanamide Glucuronide (AM5 Glucuronide) [cytosol] | several | - | 876138.3.707_58.peg | -
beta-glucuronidase reaction product export N-(4-Hydroxyphenyl)Propanamide (AM5) | N-(4-Hydroxyphenyl)Propanamide (AM5) [cytosol] -> N-(4-Hydroxyphenyl)Propanamide (AM5) [extracellular space] | several | - | - | -
transport of D-Glucuronate Desmethylnoralfentanil Glucuronide (AM6 Glucuronide) | Desmethylnoralfentanil Glucuronide (AM6 Glucuronide) [extracellular space] -> Desmethylnoralfentanil Glucuronide (AM6 Glucuronide) [cytosol] | several | - | 876138.3.707_58.peg | -
beta-glucuronidase reaction product export Desmethylnoralfentanil (AM6) | Desmethylnoralfentanil (AM6) [cytosol] -> Desmethylnoralfentanil (AM6) [extracellular space] | several | - | - | -
transport of D-Glucuronate Carboxylamiodarone Glucuronide (M19) | Carboxylamiodarone Glucuronide (M19) [extracellular space] -> Carboxylamiodarone Glucuronide (M19) [cytosol] | several | - | 876138.3.707_58.peg | -
beta-glucuronidase reaction product export Carboxylamiodarone (M12) | Carboxylamiodarone (M12) [cytosol] -> Carboxylamiodarone (M12) [extracellular space] | several | - | - | -
transport of D-Glucuronate Amiodarone Glucuronide (M16) | Amiodarone Glucuronide (M16) [extracellular space] -> Amiodarone Glucuronide (M16) [cytosol] | several | - | 876138.3.707_58.peg | -
beta-glucuronidase reaction product export Amiodarone | Amiodarone [cytosol] -> Amiodarone [extracellular space] | several | - | - | -
transport of D-Glucuronate Amantadine M6 Glucuronide | Amantadine M6 Glucuronide [extracellular space] -> Amantadine M6 Glucuronide [cytosol] | several | - | 876138.3.707_58.peg | -
beta-glucuronidase reaction product export Oxidation Product Of M3 M6 | Oxidation Product Of M3 M6 [cytosol] -> Oxidation Product Of M3 M6 [extracellular space] | several | - | - | -
transport of D-Glucuronate 4-Aminobenzoylglycine Glucuronide | 4-Aminobenzoylglycine Glucuronide [extracellular space] -> 4-Aminobenzoylglycine Glucuronide [cytosol] | several | - | 876138.3.707_58.peg | -
beta-glucuronidase reaction product export 4-Aminobenzoylglycine | 4-Aminobenzoylglycine [cytosol] -> 4-Aminobenzoylglycine [extracellular space] | several | - | - | -
arbutin transport via PEP:Pyr PTS | Arbutin [extracellular space] + Phosphoenolpyruvate [cytosol] -> Arbutin 6-phosphate [cytosol] + Pyruvate [cytosol] | several | - | (SAG0012_RS0110815 or SAG0012_RS0110135) and unknown gene and (SAG0012_RS0110815 or SAG0012_RS0110135) and (SAG0012_RS0110815 or SAG0012_RS0110135) and SAG0012_RS0107295 | -
L-arabinose transport via ABC system | L-arabinose [extracellular space] + ATP [cytosol] + H2O [cytosol] -> ADP [cytosol] + L-arabinose [cytosol] + H+ [cytosol] + phosphate [cytosol] | several | 3.6.3.17 | SAG0012_RS0105915 | -
L-arginine transport via ABC system | L-arginine [extracellular space] + ATP [cytosol] + H2O [cytosol] -> ADP [cytosol] + L-arginine [cytosol] + H+ [cytosol] + phosphate [cytosol] | several | 3.6.3.21 | 876138.3.126_30.peg | -
Y+Lat2 Utilized Transport | L-arginine [extracellular space] + Ornithine [cytosol] <-> L-arginine [cytosol] + Ornithine [extracellular space] | several | - | 876138.3.2383.peg | -
L arginine transport in via proton symport | L-arginine [extracellular space] + H+ [extracellular space] -> L-arginine [cytosol] + H+ [cytosol] | several | - | - | -
arsenobetaine transport in via ABC system | Arsenobetaine [extracellular space] + ATP [cytosol] + H2O [cytosol] -> ADP [cytosol] + Arsenobetaine [cytosol] + H+ [cytosol] + phosphate [cytosol] | several | - | SAG0012_RS0105245 and SAG0012_RS0105250 and SAG0012_RS0105245 | -
L-asparagine reversible transport via proton symport | L-asparagine [extracellular space] + H+ [extracellular space] <-> L-asparagine [cytosol] + H+ [cytosol] | several | - | - | -
L-aspartate reversible transport via proton symport | L-aspartate [extracellular space] + H+ [extracellular space] <-> L-aspartate [cytosol] + H+ [cytosol] | several | - | - | -
beta-glucuronidase reaction product export atorvastatin-acid | atorvastatin-acid [cytosol] -> atorvastatin-acid [extracellular space] | several | - | - | -
transport of D-Glucuronate atorvastatin-acyl-glucuronide / G2 | atorvastatin-acyl-glucuronide / G2 [extracellular space] -> atorvastatin-acyl-glucuronide / G2 [cytosol] | several | - | 876138.3.707_58.peg | -
transport of D-Glucuronate atorvastatin-ether-glucuronide -G1 | atorvastatin-ether-glucuronide -G1 [extracellular space] -> atorvastatin-ether-glucuronide -G1 [cytosol] | several | - | 876138.3.707_58.peg | -
transport of D-Glucuronate atorvastatin-lactone-ether-glucuronide / G3 | atorvastatin-lactone-ether-glucuronide / G3 [extracellular space] -> atorvastatin-lactone-ether-glucuronide / G3 [cytosol] | several | - | 876138.3.707_58.peg | -
beta-glucuronidase reaction product export atorvastatin-lactone | atorvastatin-lactone [cytosol] -> atorvastatin-lactone [extracellular space] | several | - | - | -
transport of D-Glucuronate Bis-(P-Hydroxy-Phenyl)-Pyridyl-2-Methane Glucuronide | Bis-(P-Hydroxy-Phenyl)-Pyridyl-2-Methane Glucuronide [extracellular space] -> Bis-(P-Hydroxy-Phenyl)-Pyridyl-2-Methane Glucuronide [cytosol] | several | - | 876138.3.707_58.peg | -
beta-glucuronidase reaction product export (Bis-(P-Hydroxyphenyl)-Pyridyl-2-Methane | (Bis-(P-Hydroxyphenyl)-Pyridyl-2-Methane [cytosol] -> (Bis-(P-Hydroxyphenyl)-Pyridyl-2-Methane [extracellular space] | several | - | - | -
beta-glucuronidase reaction product export BILR 355 | BILR 355 [cytosol] -> BILR 355 [extracellular space] | several | - | - | -
transport of D-Glucuronate BILR M10 | BILR M10 [extracellular space] -> BILR M10 [cytosol] | several | - | 876138.3.707_58.peg | -
transport of D-Glucuronate BILR M12 | BILR M12 [extracellular space] -> BILR M12 [cytosol] | several | - | 876138.3.707_58.peg | -
beta-glucuronidase reaction product export BILR M14 | BILR M14 [cytosol] -> BILR M14 [extracellular space] | several | - | - | -
transport of D-Glucuronate BILR M15 | BILR M15 [extracellular space] -> BILR M15 [cytosol] | several | - | 876138.3.707_58.peg | -
transport of D-Glucuronate BILR M16 | BILR M16 [extracellular space] -> BILR M16 [cytosol] | several | - | 876138.3.707_58.peg | -
beta-glucuronidase reaction product export BILR M7 | BILR M7 [cytosol] -> BILR M7 [extracellular space] | several | - | - | -
transport of D-Glucuronate Bosentan Glucuronide | Bosentan Glucuronide [extracellular space] -> Bosentan Glucuronide [cytosol] | several | - | 876138.3.707_58.peg | -
beta-glucuronidase reaction product export Bosentan | Bosentan [cytosol] -> Bosentan [extracellular space] | several | - | - | -
Biotin transport via ABC system | ATP [cytosol] + Biotin [extracellular space] + H2O [cytosol] -> ADP [cytosol] + Biotin [cytosol] + H+ [cytosol] + phosphate [cytosol] | several | - | 876138.3.455_16.peg or 876138.3.516_16.peg | -
transport of D-Glucuronate Benzoic acid glucuronide | Benzoic Acid Glucuronide [extracellular space] -> Benzoic Acid Glucuronide [cytosol] | several | - | 876138.3.707_58.peg | -
beta-glucuronidase reaction product export Benzoate | benzoate [cytosol] -> benzoate [extracellular space] | several | - | - | -
Transport of D-Glucuronate (in),S-carboxy ibuprofen glucuronide | S-carboxy ibuprofen glucuronide [extracellular space] -> S-carboxy ibuprofen glucuronide [cytosol] | several | - | 876138.3.707_58.peg | -
beta-glucuronidase reaction product export,S-carboxy ibuprofen | S-carboxy ibuprofen [cytosol] -> S-carboxy ibuprofen [extracellular space] | several | - | - | -
Calcium transport via proton antiport, irreversible | calcium(2+) [extracellular space] + H+ [cytosol] -> calcium(2+) [cytosol] + H+ [extracellular space] | several | - | - | -
transport of D-Glucuronate Carbamazepine Glucuronide | Carbamazepine Glucuronide [extracellular space] -> Carbamazepine Glucuronide [cytosol] | several | - | 876138.3.707_58.peg | -
beta-glucuronidase reaction product export Carbamazepine | Carbamazepine [cytosol] -> Carbamazepine [extracellular space] | several | - | - | -
transport of D-Glucuronate CD6168 Glucuronide | CD6168 Glucuronide [extracellular space] -> CD6168 Glucuronide [cytosol] | several | - | 876138.3.707_58.peg | -
beta-glucuronidase reaction product export CD6168 | CD6168 [cytosol] -> CD6168 [extracellular space] | several | - | - | -
cellobiose transport via PEPPyr PTS | cellobiose [extracellular space] + Phosphoenolpyruvate [cytosol] -> 6-Phospho-beta-D-glucosyl-(1,4)-D-glucose [cytosol] + Pyruvate [cytosol] | several | - | (SAG0012_RS0103000 and unknown gene) or SAG0012_RS0102995 | -
L-cysteinylglycine transport via ABC system | ATP [cytosol] + L-cysteinylglycine [extracellular space] + H2O [cytosol] -> ADP [cytosol] + L-cysteinylglycine [cytosol] + H+ [cytosol] + phosphate [cytosol] | several | - | SAG0012_RS0111030 or (SAG0012_RS0111040 or SAG0012_RS0106125) or (SAG0012_RS0111035 or SAG0012_RS0106130) or (SAG0012_RS0107530 or SAG0012_RS0111050) | -
transport of D-Glucuronate Chloramphenicol 3-Glucuronide | Chloramphenicol 3-Glucuronide [extracellular space] -> Chloramphenicol 3-Glucuronide [cytosol] | several | - | 876138.3.707_58.peg | -
choline transport via ABC system | ATP [cytosol] + Choline [extracellular space] + H2O [cytosol] -> ADP [cytosol] + Choline [cytosol] + H+ [cytosol] + phosphate [cytosol] | several | - | SAG0012_RS0100610 and SAG0012_RS0100615 and SAG0012_RS0100605 and SAG0012_RS0100620 | -
Choline ABC transport | ATP [cytosol] + Choline sulfate [extracellular space] + H2O [cytosol] -> ADP [cytosol] + Choline sulfate [cytosol] + H+ [cytosol] + phosphate [cytosol] | several | - | SAG0012_RS0100620 and SAG0012_RS0100605 and SAG0012_RS0100610 and SAG0012_RS0100615 | -
transport of D-Glucuronate Carboxycelecoxib Glucuronide | Carboxycelecoxib Glucuronide [extracellular space] -> Carboxycelecoxib Glucuronide [cytosol] | several | - | 876138.3.707_58.peg | -
beta-glucuronidase reaction product export Carboxycelecoxib | Carboxycelecoxib [cytosol] -> Carboxycelecoxib [extracellular space] | several | - | - | -
transport of D-Glucuronate Celecoxib Glucuronide | Celecoxib Glucuronide [extracellular space] -> Celecoxib Glucuronide [cytosol] | several | - | 876138.3.707_58.peg | -
beta-glucuronidase reaction product export Celecoxib | Celecoxib [cytosol] -> Celecoxib [extracellular space] | several | - | - | -
beta-glucuronidase reaction product export Clopidogrel Carboxylic Acid | Clopidogrel Carboxylic Acid [cytosol] -> Clopidogrel Carboxylic Acid [extracellular space] | several | - | - | -
transport of D-Glucuronate Clopidogrel Acyl-Beta-D-Glucuronide | Clopidogrel Acyl-Beta-D-Glucuronide [extracellular space] -> Clopidogrel Acyl-Beta-D-Glucuronide [cytosol] | several | - | 876138.3.707_58.peg | -
CO2 Transporter via Diffusion | CO2 [extracellular space] <-> CO2 [cytosol] | several | - | - | -
cobalt transport in/out via permease (no H+) | Co2+ [cytosol] <-> Co2+ [extracellular space] | several | - | SAG0012_RS0106655 or SAG0012_RS0104855 or SAG0012_RS0102665 | -
L-carnitine transport via ABC system | ATP [cytosol] + L-Carnitine [extracellular space] + H2O [cytosol] -> ADP [cytosol] + L-Carnitine [cytosol] + H+ [cytosol] + phosphate [cytosol] | several | - | SAG0012_RS0100615 and SAG0012_RS0100610 and SAG0012_RS0100605 and SAG0012_RS0100620 | -
beta-glucuronidase reaction product export cerivastatin-M1 | cerivastatin-M1 [cytosol] -> cerivastatin-M1 [extracellular space] | several | - | - | -
beta-glucuronidase reaction product export cerivastatin-M23 | cerivastatin-M23 [cytosol] -> cerivastatin-M23 [extracellular space] | several | - | - | -
Crotono-betaine ABC transport | ATP [cytosol] + crotonobetaine [extracellular space] + H2O [cytosol] -> ADP [cytosol] + crotonobetaine [cytosol] + H+ [cytosol] + phosphate [cytosol] | several | - | SAG0012_RS0105245 and SAG0012_RS0105250 and SAG0012_RS0105245 | -
transport of D-Glucuronate cerivastatin-M1-glucuronide | cerivastatin-M1-glucuronide [extracellular space] -> cerivastatin-M1-glucuronide [cytosol] | several | - | 876138.3.707_58.peg | -
transport of D-Glucuronate cerivastatin-M23-glucuronide | cerivastatin-M23-glucuronide [extracellular space] -> cerivastatin-M23-glucuronide [cytosol] | several | - | 876138.3.707_58.peg | -
L-cysteine transport via ABC system | ATP [cytosol] + L-cysteine [extracellular space] + H2O [cytosol] -> ADP [cytosol] + L-cysteine [cytosol] + H+ [cytosol] + phosphate [cytosol] | several | 3.6.3.21 | SAG0012_RS0110855 or SAG0012_RS0108720 or SAG0012_RS0108875 | -
transport of D-Glucuronate Deaminated Amiodarone Glucuronide (M14) | Deaminated Amiodarone Glucuronide (M14) [extracellular space] -> Deaminated Amiodarone Glucuronide (M14) [cytosol] | several | - | 876138.3.707_58.peg | -
beta-glucuronidase reaction product export Deaminated Amiodarone (M5) | Deaminated Amiodarone (M5) [cytosol] -> Deaminated Amiodarone (M5) [extracellular space] | several | - | - | -
diacetyl transport out via proton antiport | Diacetyl [cytosol] + H+ [extracellular space] -> Diacetyl [extracellular space] + H+ [cytosol] | several | - | - | -
M-diaminopimelic acid ABC transport | meso-2,6-Diaminoheptanedioate [extracellular space] + ATP [cytosol] + H2O [cytosol] -> meso-2,6-Diaminoheptanedioate [cytosol] + ADP [cytosol] + H+ [cytosol] + phosphate [cytosol] | several | - | - | -
transport of D-Glucuronate Diclofenac Acyl Glucuronide | Diclofenac Acyl Glucuronide [extracellular space] -> Diclofenac Acyl Glucuronide [cytosol] | several | - | 876138.3.707_58.peg | -